One subsystem of Path2Models BMID000000141909, a genome-scale metabolic model of Psychromonas ingrahamii (strain 37): 32 reactions and 44 genes.
The model assigns no subsystems; reactions are grouped by the KEGG pathway of their KEGG reaction, so a group may be only a fragment of its pathway. Arrows are two-way because the pipeline did not curate directions.

1. L-serine hydro-lyase [adding 1-C-(indol-3-yl)glycerol 3-phosphate; L-tryptophan and glyceraldehyde-3-phosphate-forming], EC 4.2.1.20
   H2O + D-glyceraldehyde 3-phosphate + L-tryptophan zwitterion ⇌ L-serine + (1S,2R)-1-C-(indol-3-yl)glycerol 3-phosphate(2-)  (intracellular)
   Genes: Ping_1055 or Ping_1056 or MetaCyc_GJBJ_1118_MONOMER or MetaCyc_GJBJ_1119_MONOMER
   KEGG R02722

2. (1S,2R)-1-C-(indol-3-yl)glycerol 3-phosphate D-glyceraldehyde-3-phosphate-lyase, EC 4.1.2.8, 4.2.1.20
   indole + D-glyceraldehyde 3-phosphate ⇌ (1S,2R)-1-C-(indol-3-yl)glycerol 3-phosphate(2-)  (intracellular)
   Genes: Ping_1055 or MetaCyc_GJBJ_1118_MONOMER or MetaCyc_GJBJ_1119_MONOMER
   KEGG R02340

3. 1-(2-Carboxyphenylamino)-1-deoxy-D-ribulose-5-phosphate carboxy-lyase(cyclizing), EC 4.1.1.48
   H(+) + 1-(2-carboxylatophenylamino)-1-deoxy-D-ribulose 5-phosphate(3-) ⇌ CO(2) + H2O + (1S,2R)-1-C-(indol-3-yl)glycerol 3-phosphate(2-)  (intracellular)
   Genes: Ping_1057 or MetaCyc_GJBJ_1120_MONOMER
   KEGG R03508

4. prephenate hydro-lyase (decarboxylating; phenylpyruvate-forming), EC 1.3.1.12, 4.2.1.51, 4.2.1.91
   H(+) + prephenate ⇌ CO(2) + H2O + keto-phenylpyruvate  (intracellular)
   Genes: Ping_0627 or MetaCyc_GJBJ_662_MONOMER
   KEGG R01373

5. L-arogenate hydro-lyase (decarboxylating; L-phenylalanine-forming), EC 4.2.1.51, 4.2.1.91
   H(+) + L-arogenate(1-) ⇌ CO(2) + H2O + L-phenylalanine  (intracellular)
   Genes: Ping_0627
   KEGG R00691

6. Prephenate:NAD+ oxidoreductase(decarboxylating), EC 1.3.1.12, 1.3.1.43, 1.3.1.52
   prephenate + NAD(+) ⇌ NADH(2-) + CO(2) + 3-(4-hydroxyphenyl)pyruvate  (intracellular)
   Genes: Ping_0287
   KEGG R01728

7. L-tyrosine:2-oxoglutarate aminotransferase, EC 2.6.1.1, 2.6.1.5, 2.6.1.57, 2.6.1.9
   2-oxoglutarate + L-tyrosine zwitterion ⇌ 3-(4-hydroxyphenyl)pyruvate + L-glutamate  (intracellular)
   Genes: Ping_1116 or Ping_1655 or Ping_1976
   KEGG R00734

8. Prephenate:NADP+ oxidoreductase(decarboxylating), EC 1.3.1.13, 1.3.1.43
   CO(2) + 3-(4-hydroxyphenyl)pyruvate + NADPH ⇌ NADP(+) + prephenate  (intracellular)
   Genes: Ping_0287
   KEGG R01730

9. Shikimate:NADP+ 3-oxidoreductase, EC 1.1.1.25, 1.1.1.282
   H(+) + NADPH + 3-Dehydroshikimate ⇌ NADP(+) + shikimate  (intracellular)
   Genes: Ping_0071 or Ping_3002 or MetaCyc_GJBJ_3107_MONOMER or MetaCyc_GJBJ_1683_MONOMER or MetaCyc_GJBJ_80_MONOMER
   KEGG R02413

10. ATP:shikimate 3-phosphotransferase, EC 2.7.1.71
   H(+) + 3-phosphoshikimate + ADP ⇌ ATP + shikimate  (intracellular)
   Genes: Ping_0163 or MetaCyc_GJBJ_172_MONOMER
   KEGG R02412

11. Shikimate:pyrroloquinoline-quinone 3-oxidoreductase, EC 1.1.5.8, 1.1.99.25
   3-Dehydroshikimate + pyrroloquinoline quinol(3-) ⇌ pyrroloquinoline quinone + shikimate  (intracellular)
   Genes: Ping_0071 or Ping_3002
   KEGG R02415

12. shikimate:NAD+ 3-oxidoreductase, EC 1.1.1.-, 1.1.1.25, 1.1.1.282
   H(+) + NADH(2-) + 3-Dehydroshikimate ⇌ shikimate + NAD(+)  (intracellular)
   Genes: Ping_0071 or Ping_3002
   KEGG R06847

13. L-phenylalanine:NAD+ oxidoreductase (deaminating), EC 1.4.1.20, 1.4.1.9
   H2O + NAD(+) + L-phenylalanine ⇌ H(+) + NADH(2-) + NH4(+) + keto-phenylpyruvate  (intracellular)
   Genes: Ping_1116 or Ping_1655 or Ping_1976
   KEGG R00688

14. L-quinate:NAD+ 3-oxidoreductase, EC 1.1.1.24, 1.1.1.282
   H(+) + NADH(2-) + (-)-3-dehydroquinate ⇌ (-)-quinate + NAD(+)  (intracellular)
   Genes: MetaCyc_GJBJ_1683_MONOMER
   KEGG R01872

15. chorismate pyruvate-lyase (amino-accepting; anthranilate-forming), EC 4.1.3.27
   H(+) + anthranilate + H2O + pyruvate ⇌ NH4(+) + chorismate(2-)  (intracellular)
   Genes: Ping_1059 or Ping_1060 or Ping_3615
   KEGG R00985

16. 5-O-(1-Carboxyvinyl)-3-phosphoshikimate phosphate-lyase (chorismate-forming), EC 4.2.3.5
   chorismate(2-) + phosphate ⇌ 5-O-(1-carboxylatovinyl)-3-phosphonatoshikimate  (intracellular)
   Genes: Ping_1018 or MetaCyc_GJBJ_1081_MONOMER
   KEGG R01714

17. Phosphoenolpyruvate:3-phosphoshikimate 5-O-(1-carboxyvinyl)-transferase, EC 2.5.1.19
   3-phosphoshikimate + phosphoenolpyruvate ⇌ 5-O-(1-carboxylatovinyl)-3-phosphonatoshikimate + phosphate  (intracellular)
   Genes: Ping_1117 or MetaCyc_GJBJ_1181_MONOMER
   KEGG R03460

18. Chorismate pyruvate-lyase (amino-accepting), EC 4.1.3.27
   H(+) + anthranilate + pyruvate + L-glutamate ⇌ chorismate(2-) + L-glutamine zwitterion  (intracellular)
   Genes: Ping_1059 or Ping_1060 or Ping_3615 or MetaCyc_GJBJ_1122_MONOMER or MetaCyc_GJBJ_1123_MONOMER or MetaCyc_GJBJ_3590_MONOMER or MetaCyc_GJBJ_3737_MONOMER
   KEGG R00986

19. Chorismate pyruvatemutase, EC 5.4.99.5
   chorismate(2-) ⇌ prephenate  (intracellular)
   Genes: Ping_0287 or MetaCyc_GJBJ_306_MONOMER
   KEGG R01715

20. L-arogenate:2-oxoglutarate aminotransferase, EC 2.6.1.57, 2.6.1.78
   oxaloacetate + L-arogenate(1-) ⇌ L-aspartate(1-) + prephenate  (intracellular)
   Genes: Ping_1976
   KEGG R01731

21. L-arogenate:2-oxoglutarate aminotransferase, EC 2.6.1.79
   2-oxoglutarate + L-arogenate(1-) ⇌ prephenate + L-glutamate  (intracellular)
   Genes: Ping_1976
   KEGG R07276

22. L-Phenylalanine:2-oxoglutarate aminotransferase, EC 2.6.1.1, 2.6.1.24, 2.6.1.42, 2.6.1.5, 2.6.1.57, 2.6.1.58, 2.6.1.60, 2.6.1.7, 2.6.1.9
   2-oxoglutarate + L-phenylalanine ⇌ keto-phenylpyruvate + L-glutamate  (intracellular)
   Genes: Ping_1976 or Ping_1116 or Ping_1655 or MetaCyc_GJBJ_2062_MONOMER
   KEGG R00694

23. L-Phenylalanine:oxygen oxidoreductase (deaminating), EC 1.4.3.2
   H2O + dioxygen + L-phenylalanine ⇌ NH4(+) + keto-phenylpyruvate + hydrogen peroxide  (intracellular)
   Genes: Ping_1116 or Ping_1655 or Ping_1976
   KEGG R00689

24. L-Tyrosine:oxygen oxidoreductase (deaminating), EC 1.4.3.2
   H(+) + H2O + dioxygen + L-tyrosine zwitterion ⇌ H(+) + NH4(+) + 3-(4-hydroxyphenyl)pyruvate + hydrogen peroxide  (intracellular)
   Genes: Ping_1116 or Ping_1655 or Ping_1976
   KEGG R00729

25. L-tyrosine:pyruvate aminotransferase, EC 2.6.1.58
   pyruvate + L-tyrosine zwitterion ⇌ 3-(4-hydroxyphenyl)pyruvate + L-alanine zwitterion  (intracellular)
   Genes: Ping_1116 or Ping_1655 or Ping_1976
   KEGG R09254

26. L-phenylalanine:pyruvate aminotransferase, EC 2.6.1.58
   pyruvate + L-phenylalanine ⇌ keto-phenylpyruvate + L-alanine zwitterion  (intracellular)
   Genes: Ping_1116 or Ping_1655 or Ping_1976
   KEGG R00692

27. L-serine hydro-lyase (adding indole; L-tryptophan-forming), EC 4.2.1.122, 4.2.1.20
   H2O + L-tryptophan zwitterion ⇌ indole + L-serine  (intracellular)
   Genes: Ping_1056 or Ping_1055 or MetaCyc_GJBJ_1118_MONOMER or MetaCyc_GJBJ_1119_MONOMER
   KEGG R00674

28. Phosphoenolpyruvate:D-erythrose-4-phosphate C-(1-carboxyvinyl)transferase (phosphate hydrolysing, 2-carboxy-2-oxoethyl-forming), EC 2.5.1.54, 4.1.2.15
   H2O + D-erythrose 4-phosphate(2-) + phosphoenolpyruvate ⇌ 7-phospho-2-dehydro-3-deoxy-D-arabino-heptonate + phosphate  (intracellular)
   Genes: Ping_0286 or Ping_1478 or Ping_1726 or MetaCyc_GJBJ_305_MONOMER or MetaCyc_GJBJ_1554_MONOMER or MetaCyc_GJBJ_1811_MONOMER
   KEGG R01826

29. 2-Dehydro-3-deoxy-D-arabino-heptonate 7-phosphate phosphate-lyase (cyclyzing), EC 4.2.3.4, 4.6.1.3
   (-)-3-dehydroquinate + phosphate ⇌ 7-phospho-2-dehydro-3-deoxy-D-arabino-heptonate  (intracellular)
   Genes: Ping_0164 or MetaCyc_GJBJ_173_MONOMER
   KEGG R03083

30. N-(5-Phospho-D-ribosyl)anthranilate:pyrophosphate phosphoribosyl-transferase, EC 2.4.2.18
   anthranilate + 5-phosphoribosyl diphosphate ⇌ diphosphate(3-) + N-(5-phosphonato-beta-D-ribosyl)anthranilate  (intracellular)
   Genes: Ping_1058 or MetaCyc_GJBJ_1121_MONOMER
   KEGG R01073

31. N-(5-Phospho-beta-D-ribosyl)anthranilate ketol-isomerase, EC 5.3.1.24
   N-(5-phosphonato-beta-D-ribosyl)anthranilate ⇌ 1-(2-carboxylatophenylamino)-1-deoxy-D-ribulose 5-phosphate(3-)  (intracellular)
   Genes: Ping_1057 or MetaCyc_GJBJ_1120_MONOMER
   KEGG R03509

32. 3-Dehydroquinate hydro-lyase, EC 4.2.1.10
   H2O + 3-Dehydroshikimate ⇌ (-)-3-dehydroquinate  (intracellular)
   Genes: Ping_3121 or MetaCyc_GJBJ_3226_MONOMER
   KEGG R03084

Subsystem: Phenylalanine, tyrosine and tryptophan biosynthesis